# Cardiolipin Biosynthesis CL(i-12:0/13:0/20:0/20:0) (SMP0228012)

Organism: Homo sapiens
Category: Metabolite Pathway / Metabolic

## Reactions among these elements
1. Dihydroxyacetone phosphate + NADH => Glycerol 3-phosphate + NAD; catalysed by Glycerol-3-phosphate dehydrogenase [NAD(+)], cytoplasmic (GPD1)
2. Isododecanoyl-CoA + Glycerol 3-phosphate => Coenzyme A + LysoPA(i-12:0/0:0); catalysed by Glycerol-3-phosphate acyltransferase (GPAM)

## Proteins
Glycerol-3-phosphate dehydrogenase [NAD(+)], cytoplasmic (GPD1, P21695); 1-Acyl-sn-glycerol-3-phosphate acyltransferase epsilon (AGPAT5, Q9NUQ2); Phosphatidate cytidylyltransferase 2 (CDS2, O95674); CDP-diacylglycerol--glycerol-3-phosphate 3-phosphatidyltransferase, mitochondrial (PGS1, Q32NB8); Phosphatidylglycerophosphatase and protein-tyrosine phosphatase 1 (PTPMT1, Q8WUK0); Cardiolipin synthase (CRLS1, Q9UJA2); Glycerol-3-phosphate acyltransferase

## Genes in the diagram
GPAM

## Metabolites
CDP-DG(20:0/20:0); Coenzyme A; Cytidine monophosphate; Cytidine triphosphate; Dihydroxyacetone phosphate; Glycerol 3-phosphate; Hydrogen Ion; Isododecanoyl-CoA; LysoPA(i-12:0/0:0); NAD; NADH; PG(16:0/16:0); Phosphate; Pyrophosphate; Tridecanoyl-CoA; Water

## Description
Cardiolipin (CL) is an important component of the inner mitochondrial membrane where it constitutes about 20% of the total lipid composition. It is essential for the optimal function of numerous enzymes that are involved in mitochondrial energy metabolism (Wikipedia). Cardiolipin biosynthesis occurs mainly in the mitochondria, but there also exists an alternative synthesis route for CDP-diacylglycerol that takes place in the endoplasmic reticulum. This second route may supplement this pathway. All membrane-localized enzymes are coloured dark green in the image. First, dihydroxyacetone phosphate (or glycerone phosphate) from glycolysis is used by the cytosolic enzyme glycerol-3-phosphate dehydrogenase [NAD(+)] to synthesize sn-glycerol 3-phosphate. Second, the mitochondrial outer membrane enzyme glycerol-3-phosphate acyltransferase esterifies an acyl-group to the sn-1 position of sn-glycerol 3-phosphate to form 1-acyl-sn-glycerol 3-phosphate (lysophosphatidic acid or LPA). Third, the enzyme 1-acyl-sn-glycerol-3-phosphate acyltransferase converts LPA into phosphatidic acid (PA or 1,2-diacyl-sn-glycerol 3-phosphate) by esterifying an acyl-group to the sn-2 position of the glycerol backbone. PA is then transferred to the inner mitochondrial membrane to continue cardiolipin synthesis. Fourth, magnesium-dependent phosphatidate cytidylyltransferase catalyzes the conversion of PA into CDP-diacylglycerol. Fifth, CDP-diacylglycerol--glycerol-3-phosphate 3-phosphatidyltransferase synthesizes phosphatidylglycerophosphate (PGP). Sixth, phosphatidylglycerophosphatase and protein-tyrosine phosphatase dephosphorylates PGP to form phosphatidylglycerol (PG). Last, cardiolipin synthase catalyzes the synthesis of cardiolipin by transferring a phosphatidyl group from a second CDP-diacylglycerol to PG. It requires a divalent metal cation cofactor.

## References
PMID 16678169, PMID 21173190, PMID 22409430, PMID 18238778, PMID 16460752, PMID 24549054, PMID 7772607, PMID 14702039, PMID 17974005